One subsystem of Path2Models BMID000000142481, a genome-scale metabolic model of Listeria monocytogenes N53-1: 2 reactions and 3 genes.
The model assigns no subsystems; reactions are grouped by the KEGG pathway of their KEGG reaction, so a group may be only a fragment of its pathway. Arrows are two-way because the pipeline did not curate directions.

reaction | equation | compartment | EC | gene rule | PMID
L-tyrosine:2-oxoglutarate aminotransferase | 2-oxoglutarate + L-tyrosine zwitterion ⇌ 3-(4-hydroxyphenyl)pyruvate + L-glutamate | intracellular | 2.6.1.1, 2.6.1.5, 2.6.1.57, 2.6.1.9 | BN419_2281 or BN419_2313 | -
Prephenate:NAD+ oxidoreductase(decarboxylating) | prephenate + NAD(+) ⇌ NADH(2-) + CO(2) + 3-(4-hydroxyphenyl)pyruvate | intracellular | 1.3.1.12, 1.3.1.43, 1.3.1.52 | BN419_2311 | -

Genes: BN419_2281, BN419_2313, BN419_2311

Subsystem: Novobiocin biosynthesis